ergothioneine biosynthesis I (bacteria) in an organism or community that the file does not name
Subsystem of Prokaryote_Universal (emmamglass/reconstructor), a genome-scale metabolic model of an organism or community that the file does not name. It holds 4 reactions.
The model file names no subsystems; reactions are grouped by the subsystem or pathway that their identifiers have in BiGG, VMH, KEGG or MetaCyc, so a group may be only a fragment of its pathway.

1. rxn43557_c
   H+ + ergothioneine (thione form) <=> Ergothioneine  (cytosol)

2. rxn47962_c, EC 1.14.99.50
   O2 + gamma-Glutamylcysteine + Hercynine <=> H2O + (2S)-2-ammonio-5-{[(1R)-1-carboxylato-2-({4-[(2S)-2-carboxylato-2-(trimethylammonio)ethyl]-1H-imidazol-2-yl}sulfinyl)ethyl]amino}-5-oxopentanoate  (cytosol)

3. rxn43215_c, EC 3.5.1.118
   H2O + (2S)-2-ammonio-5-{[(1R)-1-carboxylato-2-({4-[(2S)-2-carboxylato-2-(trimethylammonio)ethyl]-1H-imidazol-2-yl}sulfinyl)ethyl]amino}-5-oxopentanoate <=> L-Glutamate + (2R)-2-azaniumyl-3-({4-[(2S)-2-carboxylato-2-(trimethylazaniumyl)ethyl]-1H-imidazol-2-yl}sulfinyl)propanoate  (cytosol)

4. rxn45907_c
   H2O + (2R)-2-azaniumyl-3-({4-[(2S)-2-carboxylato-2-(trimethylazaniumyl)ethyl]-1H-imidazol-2-yl}sulfinyl)propanoate <=> NH3 + Pyruvate + 2-(hydroxysulfanyl)hercynine  (cytosol)